Andres (Talon-Jost/SynCom): alpha-tomatine degradation
Organism: an organism or community that the file does not name
15 reactions and 1 gene.

1. cellobiose glucohydrolase, EC 3.2.1.21
   H2O + CELB → 2 beta-D-Glucose  (cytosol)
   Genes: gnl_DSMZ_unitig_0_quiver_consensus_1544705_1542531

2. cellobiose glucohydrolase, EC 3.2.1.21
   H2O + CELB → 2 D-Glucose  (cytosol)
   Genes: gnl_DSMZ_unitig_0_quiver_consensus_1544705_1542531

3. beta-glucosidase (methyl-alpha-D-glucoside), EC 3.2.1.21
   H2O + alpha-Methyl-D-glucoside ⇌ D-Glucose + Methanol  (cytosol)
   Genes: gnl_DSMZ_unitig_0_quiver_consensus_1544705_1542531

4. beta-glucosidase, EC 3.2.1.21
   H2O + beta-Methylglucoside ⇌ D-Glucose + Methanol  (cytosol)
   Genes: gnl_DSMZ_unitig_0_quiver_consensus_1544705_1542531

5. beta-D-Glucosyl-2-coumarinate glucohydrolase, EC 3.2.1.21
   H2O + beta-D-Glucosyl-2-coumarinate → D-Glucose + 2-Coumarinate  (cytosol)
   Genes: gnl_DSMZ_unitig_0_quiver_consensus_1544705_1542531

6. D-Glucoside glucohydrolase, EC 3.2.1.21
   H2O + D-Glucoside → D-Glucose + ROH  (cytosol)
   Genes: gnl_DSMZ_unitig_0_quiver_consensus_1544705_1542531

7. Cyanoglycoside glucohydrolase, EC 3.2.1.21
   H2O + Cyanoglycoside → D-Glucose + Cyanohydrin  (cytosol)
   Genes: gnl_DSMZ_unitig_0_quiver_consensus_1544705_1542531
   KEGG R04949; MetaNetX MNXR109242

8. cellobiose glucohydrolase, EC 3.2.1.21
   H2O + beta-Cellobiose → 2 beta-D-Glucose  (cytosol)
   Genes: gnl_DSMZ_unitig_0_quiver_consensus_1544705_1542531

9. cellobiose glucohydrolase, EC 3.2.1.21
   H2O + alpha-Cellobiose → 2 ALPHA-D-GLUCOSE  (cytosol)
   Genes: gnl_DSMZ_unitig_0_quiver_consensus_1544705_1542531

10. Cyanoglycoside glucohydrolase, EC 3.2.1.21
   H2O + Cyanoglycoside → beta-D-Glucose + Cyanohydrin  (cytosol)
   Genes: gnl_DSMZ_unitig_0_quiver_consensus_1544705_1542531

11. Cyanoglycoside glucohydrolase, EC 3.2.1.21
   H2O + Cyanoglycoside → Cyanohydrin + ALPHA-D-GLUCOSE  (cytosol)
   Genes: gnl_DSMZ_unitig_0_quiver_consensus_1544705_1542531

12. beta-D-Glucosyl-2-coumarinate glucohydrolase, EC 3.2.1.21
   H2O + beta-D-Glucosyl-2-coumarinate → beta-D-Glucose + 2-Coumarinate  (cytosol)
   Genes: gnl_DSMZ_unitig_0_quiver_consensus_1544705_1542531

13. beta-D-Glucosyl-2-coumarinate glucohydrolase, EC 3.2.1.21
   H2O + beta-D-Glucosyl-2-coumarinate → 2-Coumarinate + ALPHA-D-GLUCOSE  (cytosol)
   Genes: gnl_DSMZ_unitig_0_quiver_consensus_1544705_1542531

14. 1,4-beta-D-Glucan glucohydrolase, EC 3.2.1.21
   H2O + Cellulose → beta-D-Glucose  (cytosol)
   Genes: gnl_DSMZ_unitig_0_quiver_consensus_1544705_1542531

15. Extracellular cellulose degradation, EC 3.2.1.21
   499 H2O + Cellulose-e0 → 500 D-Glucose  (extracellular space)
   Genes: gnl_DSMZ_unitig_0_quiver_consensus_1544705_1542531